Sphingomonas_sp_MAG_01_testmultiplegenomes (TheMEMOLab/SalmonMicrobialGenomeAtlas_SMGA): Valine, leucine, and isoleucine metabolism
Organism: an organism or community that the file does not name
33 reactions and 32 genes.

1. (R)-2,3-Dihydroxy-3-methylpentanoate:NADP+ oxidoreductase (23DHMPO)
   (R)-2,3-Dihydroxy-3-methylpentanoate + Nicotinamide adenine dinucleotide phosphate <=> (R)-3-Hydroxy-3-methyl-2-oxopentanoate + proton + Nicotinamide adenine dinucleotide phosphate - reduced  (cytosol)
   Genes: Sphingomonas_sp._MAG_01__testmultiplegenomes.RAST.CDS.771

2. (S)-2-methylbutanoyl-coa[c]:acceptor 2,3-oxidoreductase (2MECOAOX)
   2-methylbutanoyl-CoA(4-) + Flavin adenine dinucleotide oxidized <=> 2-methylcrotonoyl-CoA(4-) + Flavin adenine dinucleotide reduced  (cytosol)
   Genes: Sphingomonas_sp._MAG_01__testmultiplegenomes.RAST.CDS.3824

3. 3-hydroxyisobutyryl-CoA hydrolase (3HBCOAHL), EC 3.1.2.4
   (S)-3-Hydroxyisobutyryl-CoA + Water => 3-hydroxy-2-methylpropanoate + Coenzyme A + proton  (cytosol)
   Genes: Sphingomonas_sp._MAG_01__testmultiplegenomes.RAST.CDS.2296

4. 3 hydroxyisobutyrate dehydrogenase (HIBD)
   3-hydroxy-2-methylpropanoate + Nicotinamide adenine dinucleotide => 2-methyl-3-oxopropanoate + proton + Nicotinamide adenine dinucleotide - reduced  (cytosol)
   Genes: Sphingomonas_sp._MAG_01__testmultiplegenomes.RAST.CDS.641 or Sphingomonas_sp._MAG_01__testmultiplegenomes.RAST.CDS.3825

5. methylmalonate-semialdehyde dehydrogenase (MMSAD1), EC 1.2.1.27
   2-methyl-3-oxopropanoate + Coenzyme A + Nicotinamide adenine dinucleotide => Carbon dioxide + Nicotinamide adenine dinucleotide - reduced + Propanoyl-CoA  (cytosol)
   Genes: Sphingomonas_sp._MAG_01__testmultiplegenomes.RAST.CDS.3822

6. 3-Methylbutanoyl-CoA:(acceptor) 2,3-oxidoreductase (ACOAD8)
   Flavin adenine dinucleotide oxidized + Isovaleryl-CoA <=> 3-methylbut-2-enoyl-CoA(4-) + Flavin adenine dinucleotide reduced  (cytosol)
   Genes: Sphingomonas_sp._MAG_01__testmultiplegenomes.RAST.CDS.746

7. Methylcrotonyl-CoA carboxylase (MCCCr)
   3-methylbut-2-enoyl-CoA(4-) + ATP + Bicarbonate <=> trans-3-methylglutaconyl-CoA(5-) + ADP + proton + hydrogenphosphate  (cytosol)
   Genes: Sphingomonas_sp._MAG_01__testmultiplegenomes.RAST.CDS.748 or Sphingomonas_sp._MAG_01__testmultiplegenomes.RAST.CDS.747

8. dihydroxy-acid dehydratase (2,3-dihydroxy-3-methylbutanoate) (DHAD1), EC 4.2.1.9
   (R)-2,3-Dihydroxy-3-methylbutanoate => 3-methyl-2-oxobutanoate + Water  (cytosol)
   Genes: Sphingomonas_sp._MAG_01__testmultiplegenomes.RAST.CDS.3083

9. Branched-chain alpha-keto acid dehydrogenase, E1 component, beta subunit (EC 1.2.4.4) (3MOBDC2)
   3-methyl-2-oxobutanoate + proton + Thiamine diphosphate => 2-Methyl-1-hydroxypropyl-TPP + Carbon dioxide  (cytosol)
   Genes: Sphingomonas_sp._MAG_01__testmultiplegenomes.RAST.CDS.3126 and Sphingomonas_sp._MAG_01__testmultiplegenomes.RAST.CDS.3127

10. LPAMMPT
   2-Methyl-1-hydroxypropyl-TPP + lipoamide <=> S-(2-Methylpropanoyl)-dihydrolipoamide + Thiamine diphosphate  (cytosol)
   Genes: Sphingomonas_sp._MAG_01__testmultiplegenomes.RAST.CDS.3127 and Sphingomonas_sp._MAG_01__testmultiplegenomes.RAST.CDS.3126

11. 2-methylpropanoyl-coa[c]:enzyme N6-(dihydrolipoyl)lysine (DHLCOALT)
   dihydrolipoamide + isobutyryl-CoA(4-) <=> S-(2-Methylpropanoyl)-dihydrolipoamide + Coenzyme A  (cytosol)
   Genes: Sphingomonas_sp._MAG_01__testmultiplegenomes.RAST.CDS.3128

12. 3 methyl 2 oxopentanoate decarboxylase (3MOPDC2)
   3-methyl-2-oxopentanoate + proton + Thiamine diphosphate => 2-Methyl-1-hydroxybutyl-TPP + Carbon dioxide  (cytosol)
   Genes: Sphingomonas_sp._MAG_01__testmultiplegenomes.RAST.CDS.3127 and Sphingomonas_sp._MAG_01__testmultiplegenomes.RAST.CDS.3126

13. 4-methyl-2-oxopentanoate decarboxylase (4MOPDC2)
   4-methyl-2-oxopentanoate + proton + Thiamine diphosphate => 3-Methyl-1-hydroxybutyl-TPP + Carbon dioxide  (cytosol)
   Genes: Sphingomonas_sp._MAG_01__testmultiplegenomes.RAST.CDS.3126 and Sphingomonas_sp._MAG_01__testmultiplegenomes.RAST.CDS.3127

14. (S)-2-Aceto-2-hydroxybutanoate pyruvate-lyase (carboxylating) (ACHBPL)
   2-Oxobutanoate + Hydroxy ethyl Thiamin diphosphate <=> (S)-2-Aceto-2-hydroxybutanoate + Thiamine diphosphate  (cytosol)
   Genes: (Sphingomonas_sp._MAG_01__testmultiplegenomes.RAST.CDS.2530 or Sphingomonas_sp._MAG_01__testmultiplegenomes.RAST.CDS.769) and Sphingomonas_sp._MAG_01__testmultiplegenomes.RAST.CDS.770

15. pyruvatethiamin diphosphate acetaldehydetransferase (ACLS_a)
   proton + Pyruvate + Thiamine diphosphate => Carbon dioxide + Hydroxy ethyl Thiamin diphosphate  (cytosol)
   Genes: (Sphingomonas_sp._MAG_01__testmultiplegenomes.RAST.CDS.770 and (Sphingomonas_sp._MAG_01__testmultiplegenomes.RAST.CDS.769 or Sphingomonas_sp._MAG_01__testmultiplegenomes.RAST.CDS.2530)) or ((Sphingomonas_sp._MAG_01__testmultiplegenomes.RAST.CDS.2823 or Sphingomonas_sp._MAG_01__testmultiplegenomes.RAST.CDS.402) and Sphingomonas_sp._MAG_01__testmultiplegenomes.RAST.CDS.401)

16. Lipoamide synthase (LPAMS)
   S-Acetyldihydrolipoamide + Thiamine diphosphate => Hydroxy ethyl Thiamin diphosphate + lipoamide  (cytosol)
   Genes: Sphingomonas_sp._MAG_01__testmultiplegenomes.RAST.CDS.401 and (Sphingomonas_sp._MAG_01__testmultiplegenomes.RAST.CDS.402 or Sphingomonas_sp._MAG_01__testmultiplegenomes.RAST.CDS.2823)

17. Valine dehydrogenase (NAD+) (L_VALMOD)
   Water + Nicotinamide adenine dinucleotide + L-valine <=> 3-methyl-2-oxobutanoate + proton + Nicotinamide adenine dinucleotide - reduced + Ammonium  (cytosol)
   Genes: Sphingomonas_sp._MAG_01__testmultiplegenomes.RAST.CDS.3637

18. Valine Transaminase (VALTA), EC 2.6.1.42, 2.6.1.6
   2-Oxoglutarate + L-valine <=> 3-methyl-2-oxobutanoate + L-glutamate  (cytosol)
   Genes: Sphingomonas_sp._MAG_01__testmultiplegenomes.RAST.CDS.2702

19. Isoleucine Transaminase (ILETA), EC 2.6.1.42
   2-Oxoglutarate + L-isoleucine <=> 3-methyl-2-oxopentanoate + L-glutamate  (cytosol)
   Genes: Sphingomonas_sp._MAG_01__testmultiplegenomes.RAST.CDS.2702

20. Leucine Transaminase (LEUTA), EC 2.6.1.42, 2.6.1.6, 2.6.1.67
   2-Oxoglutarate + L-leucine <=> 4-methyl-2-oxopentanoate + L-glutamate  (cytosol)
   Genes: Sphingomonas_sp._MAG_01__testmultiplegenomes.RAST.CDS.2702

21. Dihydroxy-acid dehydratase (2,3-dihydroxy-3-methylpentanoate) (DHAD2), EC 4.2.1.9
   (R)-2,3-Dihydroxy-3-methylpentanoate => 3-methyl-2-oxopentanoate + Water  (cytosol)
   Genes: Sphingomonas_sp._MAG_01__testmultiplegenomes.RAST.CDS.3083

22. 2-Methylpropanoyl-coa[c]:(acceptor) 2,3-oxidoreductase (IBCOAMPO)
   Flavin adenine dinucleotide oxidized + isobutyryl-CoA(4-) <=> 2-Methylprop-2-enoyl-CoA + Flavin adenine dinucleotide reduced  (cytosol)
   Genes: Sphingomonas_sp._MAG_01__testmultiplegenomes.RAST.CDS.3824

23. (2R,3S)-3-methylmalate:NAD+ oxidoreductase (IPMD2)
   D-erythro-3-Methylmalate + Nicotinamide adenine dinucleotide => 2-Oxobutanoate + Carbon dioxide + Nicotinamide adenine dinucleotide - reduced  (cytosol)
   Genes: Sphingomonas_sp._MAG_01__testmultiplegenomes.RAST.CDS.3425

24. 3-isopropylmalate dehydrogenase (EC 1.1.1.85) (IPMDr)
   3-Carboxy-2-hydroxy-4-methylpentanoate + Nicotinamide adenine dinucleotide <=> 3-Carboxy-4-methyl-2-oxopentanoate + proton + Nicotinamide adenine dinucleotide - reduced  (cytosol)
   Genes: Sphingomonas_sp._MAG_01__testmultiplegenomes.RAST.CDS.3425

25. 3-isopropylmalate dehydratase (IPPMIa), EC 4.2.1.33
   3-Carboxy-2-hydroxy-4-methylpentanoate <=> 2-Isopropylmaleate + Water  (cytosol)
   Genes: Sphingomonas_sp._MAG_01__testmultiplegenomes.RAST.CDS.2963 or (Sphingomonas_sp._MAG_01__testmultiplegenomes.RAST.CDS.2965 and Sphingomonas_sp._MAG_01__testmultiplegenomes.RAST.CDS.2963) or Sphingomonas_sp._MAG_01__testmultiplegenomes.RAST.CDS.2965

26. 2-isopropylmalate hydratase (IPPMIb), EC 4.2.1.33
   2-Isopropylmaleate + Water <=> 3-Carboxy-3-hydroxy-4-methylpentanoate  (cytosol)
   Genes: Sphingomonas_sp._MAG_01__testmultiplegenomes.RAST.CDS.2963 or (Sphingomonas_sp._MAG_01__testmultiplegenomes.RAST.CDS.2963 and Sphingomonas_sp._MAG_01__testmultiplegenomes.RAST.CDS.2965) or Sphingomonas_sp._MAG_01__testmultiplegenomes.RAST.CDS.2965

27. ketol-acid reductoisomerase (2,3-dihydroxy-3-methylbutanoate) (KARA1), EC 1.1.1.383, 1.1.1.86
   (R)-2,3-Dihydroxy-3-methylbutanoate + Nicotinamide adenine dinucleotide phosphate <=> (S)-2-Acetolactate + proton + Nicotinamide adenine dinucleotide phosphate - reduced  (cytosol)
   Genes: Sphingomonas_sp._MAG_01__testmultiplegenomes.RAST.CDS.771

28. ketol-acid reductoisomerase (2,3-dihydroxy-3-methylbutanoate) (KARA3)
   (R)-2,3-Dihydroxy-3-methylbutanoate + Nicotinamide adenine dinucleotide phosphate <=> 2-Oxo-3-hydroxyisovalerate + proton + Nicotinamide adenine dinucleotide phosphate - reduced  (cytosol)
   Genes: Sphingomonas_sp._MAG_01__testmultiplegenomes.RAST.CDS.771

29. L-leucine:NAD+ oxidoreductase(deaminating) irreversible (LLEUD)
   Water + L-leucine + Nicotinamide adenine dinucleotide => 4-methyl-2-oxopentanoate + proton + Nicotinamide adenine dinucleotide - reduced + Ammonium  (cytosol)
   Genes: Sphingomonas_sp._MAG_01__testmultiplegenomes.RAST.CDS.3637

30. ile-L[c]:nad[c]+ oxidoreductase(deaminating) irreversible (L_ILE3MRi)
   Water + L-isoleucine + Nicotinamide adenine dinucleotide => 3-methyl-2-oxopentanoate + proton + Nicotinamide adenine dinucleotide - reduced + Ammonium  (cytosol)
   Genes: Sphingomonas_sp._MAG_01__testmultiplegenomes.RAST.CDS.3637

31. 2-Methylacetyl-CoA thiolase (MACCOAT), EC 2.3.1.16, 2.3.1.9
   2-methylacetoacetyl-CoA(4-) + Coenzyme A => Acetyl-CoA + Propanoyl-CoA  (cytosol)
   Genes: (Sphingomonas_sp._MAG_01__testmultiplegenomes.RAST.CDS.3789 or Sphingomonas_sp._MAG_01__testmultiplegenomes.RAST.CDS.2408) or Sphingomonas_sp._MAG_01__testmultiplegenomes.RAST.CDS.1483

32. methylmalonate-semialdehyde dehydrogenase (malonic semialdehyde) (MMSAD3), EC 1.2.1, 1.2.1.18, 1.2.1.27
   Coenzyme A + 3-oxopropanoate + Nicotinamide adenine dinucleotide => Acetyl-CoA + Carbon dioxide + Nicotinamide adenine dinucleotide - reduced  (cytosol)
   Genes: Sphingomonas_sp._MAG_01__testmultiplegenomes.RAST.CDS.3822

33. 3-oxoacid CoA-transferase (Succinyl-CoA: acetoacetate) (OCOAT1), EC 2.8.3.5
   Acetoacetate + Succinyl-CoA => Acetoacetyl-CoA + Succinate  (cytosol)
   Genes: (Sphingomonas_sp._MAG_01__testmultiplegenomes.RAST.CDS.2967 or Sphingomonas_sp._MAG_01__testmultiplegenomes.RAST.CDS.2814 or Sphingomonas_sp._MAG_01__testmultiplegenomes.RAST.CDS.1972) or (Sphingomonas_sp._MAG_01__testmultiplegenomes.RAST.CDS.2815 or Sphingomonas_sp._MAG_01__testmultiplegenomes.RAST.CDS.1969)